One subsystem of . (ModelSEED/MicrobiomeNotebooks), a genome-scale metabolic model of Clostridiales bacterium: 7 reactions and 7 genes.
The model file names no subsystems; reactions are grouped by the subsystem or pathway that their identifiers have in BiGG, VMH, KEGG or MetaCyc, so a group may be only a fragment of its pathway.

1. UDP-N-acetylmuramoyl-L-alanyl-D-glutamyl-L-lysine:alanyl-D-alanine, EC 6.3.2.10
   ATP + Ala-Ala + UDP-N-acetylmuramoyl-L-alanyl-gamma-D-glutamyl-L-lysine → ADP + Phosphate + H+ + UDPMurAc(oyl-L-Ala-D-gamma-Glu-L-Lys-D-Ala-D-Ala)  (cytosol)
   Genes: HJBCNJ_11460

2. UDPMurAc(oyl-L-Ala-D-gamma-Glu-L-Lys-D-Ala-D-Ala):undecaprenyl-phosphate phospho-N-acetylmuramoyl-pentapeptide-transferase, EC 2.7.8.13
   Undecaprenylphosphate + UDPMurAc(oyl-L-Ala-D-gamma-Glu-L-Lys-D-Ala-D-Ala) ⇌ UMP + MurAc(oyl-L-Ala-D-gamma-Glu-L-Lys-D-Ala-D-Ala)-diphospho- undecaprenol  (cytosol)
   Genes: HJBCNJ_03210

3. UDP-N-acetylmuramoyl-L-alanyl-gamma-D-glutamyl-meso-2,6-diaminopimeloyl-D-alanyl-D-alanine:undecaprenyl-phosphate phospho-N-acetylmuramoyl-pentapeptide-transferase, EC 2.7.8.13
   Undecaprenylphosphate + UDP-N-acetylmuramoyl-L-alanyl-D-glutamyl-6-carboxy-L-lysyl-D-alanyl- D-alanine ⇌ UMP + Undecaprenyl-diphospho-N-acetylmuramoyl-L-alanyl-D-glutamyl-meso-2-6-diaminopimeloyl-D-alanyl-D-alanine  (cytosol)
   Genes: HJBCNJ_03210

4. UDP-N-acetyl-D-glucosamine:undecaprenyl-diphospho-N-acetylmuramoyl-L-alanyl-gamma-D-glutamyl-meso-2,6-diaminopimeloyl-D-alanyl-D-alanine 4-beta-N-acetylglucosaminlytransferase, EC 2.4.1.227
   UDP-N-acetylglucosamine + Undecaprenyl-diphospho-N-acetylmuramoyl-L-alanyl-D-glutamyl-meso-2-6-diaminopimeloyl-D-alanyl-D-alanine ⇌ UDP + Undecaprenyl-diphospho-N-acetylmuramoyl--N-acetylglucosamine-L-ala-D-glu-meso-2-6-diaminopimeloyl-D-ala-D-ala  (cytosol)
   Genes: HJBCNJ_03220

5. UDP-N-acetyl-D-glucosamine:N-acetyl-alpha-D-muramyl(oyl-L-Ala-gamma-D-Glu-L-Lys-D-Ala-D-Ala)-diphosphoundecaprenol 4-beta-N-acetylglucosaminlytransferase, EC 2.4.1.227
   UDP-N-acetylglucosamine + MurAc(oyl-L-Ala-D-gamma-Glu-L-Lys-D-Ala-D-Ala)-diphospho- undecaprenol ⇌ UDP + Undecaprenyl-diphospho-N-acetylmuramoyl-(N-acetylglucosamine)-L-alanyl-gamma-D-glutamyl-L-lysyl-D-alanyl-D-alanine  (cytosol)
   Genes: HJBCNJ_03220

6. Undecaprenyl-diphospho-N-acetylmuramoyl-(N-acetylglucosamine)-L-alanyl-gamma-D-glutamyl-L-lysyl-D-alanyl-D-alanine:ammonia ligase (ADP-forming), EC 6.3.5.-
   ATP + NH3 + Undecaprenyl-diphospho-N-acetylmuramoyl-(N-acetylglucosamine)-L-alanyl-gamma-D-glutamyl-L-lysyl-D-alanyl-D-alanine → ADP + Phosphate + H+ + Undecaprenyl-diphospho-N-acetylmuramoyl-(N-acetylglucosamine)-L-alanyl-D-isoglutaminyl-L-lysyl-D-alanyl-D-alanine  (cytosol)
   Genes: HJBCNJ_21050 or HJBCNJ_21055 or HJBCNJ_21260

7. Undecaprenyl-diphosphate phosphohydrolase, EC 3.6.1.27
   H2O + Bactoprenyl diphosphate → Phosphate + 2 H+ + Undecaprenylphosphate  (cytosol)
   Genes: HJBCNJ_21670

Genes: HJBCNJ_03220, HJBCNJ_03210, HJBCNJ_21050, HJBCNJ_21055, HJBCNJ_21260, HJBCNJ_11460, HJBCNJ_21670

Subsystem: Peptidoglycan biosynthesis